Glyoxylate and dicarboxylate metabolism in Escherichia coli O55:H7 str. CB9615
Subsystem of Escherichia_45 (cgj-tang/MAMBO_MCMC_run), a genome-scale metabolic model of Escherichia coli O55:H7 str. CB9615. It holds 17 reactions and 27 genes.
The model file names no subsystems; reactions are grouped by the subsystem or pathway that their identifiers have in BiGG, VMH, KEGG or MetaCyc, so a group may be only a fragment of its pathway.

1. Glycerate NAD oxidoreductase (rxn01280_c0), EC 1.1.1.60
   NAD + Glycerate <=> NADH + H+ + Tartronate semialdehyde  (cytosol_0)
   Genes: ((fig|701177.3.peg.631) or (fig|701177.3.peg.3862)) or ((fig|701177.3.peg.631) or (fig|701177.3.peg.3862))

2. hydroxypyruvate aldose ketose isomerase (rxn01015_c0), EC 5.3.1.22
   Hydroxypyruvate <=> Tartronate semialdehyde  (cytosol_0)
   Genes: fig|701177.3.peg.630

3. Glycerate NADP oxidoreductase (rxn01281_c0), EC 1.1.1.60
   NADP + Glycerate <=> NADPH + H+ + Tartronate semialdehyde  (cytosol_0)
   Genes: ((fig|701177.3.peg.631) or (fig|701177.3.peg.3862)) or ((fig|701177.3.peg.3862) or (fig|701177.3.peg.631))

4. isocitrate glyoxylate lyase succinate forming (rxn00336_c0), EC 4.1.3.1
   Isocitrate <=> Succinate + Glyoxalate  (cytosol_0)
   Genes: fig|701177.3.peg.4827

5. glyoxylate carboxy lyase dimerizing tartronate semialdehyde forming (rxn00010_c0), EC 4.1.1.47
   2 Glyoxalate + H+ => CO2 + Tartronate semialdehyde  (cytosol_0)
   Genes: fig|701177.3.peg.629

6. 4 hydroxy 2 oxoglutarate glyoxylate lyase pyruvate forming (rxn00328_c0), EC 4.1.3.16, 4.1.3.42
   4-Hydroxy-2-oxoglutarate <=> Pyruvate + Glyoxalate  (cytosol_0)
   Genes: ((fig|701177.3.peg.2305) and (fig|701177.3.peg.2305)) or (fig|701177.3.peg.2305)

7. 2 oxoglutarate glyoxylate succinaldehydetransferase decarboxylating (rxn00332_c0), EC 2.2.1.5
   CO2 + 2-Hydroxy-3-oxoadipate <=> 2-Oxoglutarate + Glyoxalate + H+  (cytosol_0)
   Genes: fig|701177.3.peg.2832

8. R tartrate hydro lyase oxaloacetate forming (rxn00245_c0), EC 4.2.1.32
   Tartrate => H2O + Oxaloacetate  (cytosol_0)
   Genes: (fig|701177.3.peg.3800) or (fig|701177.3.peg.3799)

9. rxn03440 (rxn03440_c0), EC 4.2.1.148
   L-erythro-3-Methylmalyl-CoA <=> H2O + Mesaconyl-CoA  (cytosol_0)
   Genes: (fig|701177.3.peg.2911) or (fig|701177.3.peg.4652)

10. hydrogen-peroxide:hydrogen-peroxide oxidoreductase (rxn00006_c0), EC 1.11.1.21, 1.11.1.6
   2 H2O2 => 2 H2O + O2  (cytosol_0)
   Genes: ((fig|701177.3.peg.2180) or (fig|701177.3.peg.4764)) or ((fig|701177.3.peg.4764) or (fig|701177.3.peg.2180))

11. 10-Formyltetrahydrofolate amidohydrolase (rxn00691_c0), EC 3.5.1.10
   H2O + 10-Formyltetrahydrofolate => Formate + H+ + Tetrahydrofolate  (cytosol_0)
   Genes: fig|701177.3.peg.1490

12. Formate:NAD+ oxidoreductase (rxn00371_c0), EC 1.17.1.9, 1.2.1.2
   NAD + Formate => NADH + CO2  (cytosol_0)
   Genes: (fig|701177.3.peg.1828) or (fig|701177.3.peg.1826) or (fig|701177.3.peg.1827) or (fig|701177.3.peg.1854) or (fig|701177.3.peg.4703) or (fig|701177.3.peg.4701) or (fig|701177.3.peg.4702) or (fig|701177.3.peg.4705)

13. glycine synthase (rxn00908_c0), EC 1.4.4.2, 1.8.1.4, 2.1.2.10
   NAD + Glycine + Tetrahydrofolate <=> NADH + CO2 + NH3 + 5-10-Methylenetetrahydrofolate  (cytosol_0)
   Genes: fig|701177.3.peg.3056

14. 2-Phosphoglycolate phosphohydrolase (rxn00980_c0), EC 3.1.3.18
   H2O + 2-Phosphoglycolate => Phosphate + Glycolate  (cytosol_0)
   Genes: fig|701177.3.peg.4094

15. Glycolate oxygen 2 oxidoreductase (rxn00333_c0), EC 1.1.3.15
   O2 + Glycolate => H2O2 + Glyoxalate  (cytosol_0)
   Genes: unknown gene and (fig|701177.3.peg.3714)

16. 1 2 Ethanediol NAD oxidoreductase (rxn01305_c0), EC 1.1.1.77
   NAD + 1,2-Ethanediol <=> NADH + H+ + Glycolaldehyde  (cytosol_0)
   Genes: fig|701177.3.peg.3471

17. glycolaldehyde:NAD+ oxidoreductase (rxn00979_c0), EC 1.2.1.21
   H2O + NAD + Glycolaldehyde => NADH + 2 H+ + Glycolate  (cytosol_0)
   Genes: fig|701177.3.peg.1766